One subsystem of 1598147.0 (lanl/friendlyNets), a genome-scale metabolic model of Planococcus faecalis: 69 reactions and 55 genes.
The model file names no subsystems; reactions are grouped by the subsystem or pathway that their identifiers have in BiGG, VMH, KEGG or MetaCyc, so a group may be only a fragment of its pathway.

reaction | equation | compartment | EC | gene rule | PMID
XTP pyrophosphohydrolase | XTP + H2O => XMP + PPi + 2 H+ | cytosol | 3.6.1.-, 3.6.1.19, 3.6.1.66 | WP_078080310.1 | -
Xanthosine-5'-phosphate:L-glutamine amido-ligase (AMP-forming) | H2O + ATP + L-Glutamine + XMP => PPi + AMP + L-Glutamate + 3 H+ + GMP | cytosol | 6.3.5.2 | WP_058386946.1 or WP_071153397.1 or WP_058386946.1 or WP_071153397.1 | -
inosine-5'-phosphate:NADP+ oxidoreductase (aminating) | GMP + NADPH + 2 H+ => NADP + NH3 + IMP | cytosol | 1.6.6.8, 1.7.1.7 | WP_078080424.1 | -
IMP:L-aspartate ligase (GDP-forming) | GTP + L-Aspartate + IMP => Phosphate + GDP + 2 H+ + Adenylosuccinate | cytosol | 6.3.4.4 | WP_058383870.1 | -
N6-(1,2-dicarboxyethyl)AMP AMP-lyase (fumarate-forming) | Adenylosuccinate <=> AMP + Fumarate | cytosol | 4.3.2.2 | WP_071153246.1 or WP_071153246.1 | -
1-(5'-Phosphoribosyl)-5-amino-4-(N-succinocarboxamide)-imidazole AMP-lyase | SAICAR <=> H+ + Fumarate + AICAR | cytosol | 4.3.2.2 | WP_071153246.1 | -
1-(5'-Phosphoribosyl)-5-amino-4-imidazolecarboxamide:pyrophosphate phosphoribosyltransferase | AICAR + PPi + H+ <=> 5-Amino-4-imidazolecarboxyamide + PRPP | cytosol | 2.4.2.7 | WP_071154355.1 | -
IMP:diphosphate phospho-D-ribosyltransferase | PRPP + HYXN => IMP + PPi + H+ | cytosol | 2.4.2.8 | WP_071153234.1 | -
Inosine 5'-monophosphate phosphohydrolase | H2O + IMP => Phosphate + Inosine | cytosol | 3.1.3.5, 3.1.3.99 | WP_071153070.1 or WP_078080660.1 or WP_071153219.1 | -
inosine:phosphate alpha-D-ribosyltransferase | Inosine + Phosphate <=> Ribose 1-phosphate + HYXN | cytosol | 2.4.2.1, 2.4.2.15 | WP_058385239.1 or WP_065524529.1 | -
Inosine ribohydrolase | H2O + Inosine <=> D-Ribose + HYXN | cytosol | 3.2.2.1, 3.2.2.2, 3.2.2.8 | WP_071152928.1 | -
Xanthosine ribohydrolase | Xanthosine + H2O <=> D-Ribose + XAN | cytosol | 3.2.2.1, 3.2.2.8 | WP_071152928.1 | -
Guanosine ribohydrolase | H2O + Guanosine <=> D-Ribose + Guanine | cytosol | 3.2.2.1, 3.2.2.8 | WP_071152928.1 | -
guanosine:phosphate alpha-D-ribosyltransferase | Phosphate + Guanosine <=> Guanine + Ribose 1-phosphate | cytosol | 2.4.2.1, 2.4.2.15 | WP_058385239.1 or WP_065524529.1 | -
GMP:diphosphate 5-phospho-alpha-D-ribosyltransferase | PRPP + Guanine => PPi + H+ + GMP | cytosol | 2.4.2.22, 2.4.2.7, 2.4.2.8 | WP_071153234.1 | -
Guanosine 5'-monophosphate phosphohydrolase | H2O + GMP => Guanosine + Phosphate | cytosol | 3.1.3.5 | WP_071153219.1 or WP_071153070.1 or WP_078080660.1 | -
ATP:GMP phosphotransferase | ATP + H+ + GMP <=> ADP + GDP | cytosol | 2.7.4.8 | WP_058384902.1 | -
Deoxyguanosine:orthophosphate ribosyltransferase | Phosphate + Deoxyguanosine <=> Guanine + deoxyribose-1-phosphate | cytosol | 2.4.2.1, 2.4.2.4 | WP_058385239.1 or WP_065524529.1 | -
Guanine aminohydrolase | H2O + H+ + Guanine => NH3 + XAN | cytosol | 3.5.4.3 | WP_177167549.1 or WP_078080467.1 | -
XMP:pyrophosphate phosphoribosyltransferase | PRPP + XAN => PPi + H+ + XMP | cytosol | 2.4.2.22, 2.4.2.8 | WP_058386567.1 | -
Xanthosine 5'-phosphate phosphohydrolase | H2O + XMP => Phosphate + Xanthosine | cytosol | 3.1.3.5 | WP_071153219.1 or WP_071153070.1 or WP_078080660.1 | -
Xanthosine:orthophosphate ribosyltransferase | Phosphate + Xanthosine <=> XAN + Ribose 1-phosphate | cytosol | 2.4.2.-, 2.4.2.1 | WP_058385239.1 or WP_065524529.1 | -
Adenosine:phosphate alpha-D-ribosyltransferase | Phosphate + Adenosine <=> Adenine + Ribose 1-phosphate | cytosol | 2.4.2.1 | WP_058385239.1 or WP_065524529.1 | -
Adenine aminohydrolase | H2O + H+ + Adenine => NH3 + HYXN | cytosol | 3.5.4.2 | WP_071153253.1 | -
Deoxyinosine:orthophosphate ribosyltransferase | Phosphate + Deoxyinosine <=> HYXN + deoxyribose-1-phosphate | cytosol | 2.4.2.1, 2.4.2.4 | WP_058385239.1 or WP_065524529.1 | -
Deoxyadenosine:orthophosphate ribosyltransferase | Phosphate + Deoxyadenosine <=> Adenine + deoxyribose-1-phosphate | cytosol | 2.4.2.1 | WP_058385239.1 or WP_065524529.1 | -
AMP:diphosphate phospho-D-ribosyltransferase | PRPP + Adenine => PPi + AMP + H+ | cytosol | 2.4.2.7, 2.4.2.8 | WP_071154355.1 | -
IMP:NAD+ oxidoreductase | H2O + NAD + IMP <=> NADH + H+ + XMP | cytosol | 1.1.1.205 | WP_058383843.1 | -
IMP 1,2-hydrolase (decyclizing) | H2O + IMP <=> FAICAR | cytosol | 2.1.2.3, 3.5.4.10 | WP_071153251.1 | -
10-Formyltetrahydrofolate:5'-phosphoribosyl-5-amino-4-imidazolecarboxamide formyltransferase | 10-Formyltetrahydrofolate + AICAR <=> Tetrahydrofolate + FAICAR | cytosol | 2.1.2.3 | WP_071153251.1 | -
10-Formyltetrahydrofolate:5'-phosphoribosylglycinamide formyltransferase | 10-Formyltetrahydrofolate + GAR <=> H+ + Tetrahydrofolate + N-Formyl-GAR | cytosol | 2.1.2.2 | WP_071153250.1 | -
5'-Phosphoribosylformylglycinamide:L-glutamine amido-ligase (ADP-forming) | H2O + ATP + L-Glutamine + N-Formyl-GAR => ADP + Phosphate + L-Glutamate + H+ + 5'-Phosphoribosylformylglycinamidine | cytosol | 6.3.5.3 | WP_071153248.1 and WP_049695147.1 and WP_058386059.1 | -
2-(Formamido)-N1-(5-phosphoribosyl)acetamidine cyclo-ligase (ADP-forming) | 5'-Phosphoribosylformylglycinamidine + ATP => AIR + ADP + Phosphate + H+ | cytosol | 6.3.3.1 | WP_071153249.1 | -
5-amino-1-(5-phospho-D-ribosyl)imidazole:carbon-dioxide ligase (ADP-forming) | ATP + H2CO3 + AIR => ADP + Phosphate + H+ + 5-phosphoribosyl-5-carboxyaminoimidazole | cytosol | 6.3.4.18 | WP_071153245.1 | -
5-carboxyamino-1-(5-phospho-D-ribosyl)imidazole carboxymutase | 5-phosphoribosyl-5-carboxyaminoimidazole <=> 5'-Phosphoribosyl-4-carboxy-5-aminoimidazole | cytosol | 5.4.99.18 | WP_078080209.1 | -
1-(5-Phosphoribosyl)-5-amino-4-carboxyimidazole:L-aspartate ligase (ADP-forming) | 5'-Phosphoribosyl-4-carboxy-5-aminoimidazole + ATP + L-Aspartate => SAICAR + ADP + Phosphate + H+ | cytosol | 6.3.2.6 | WP_071153247.1 | -
5-phosphoribosylamine:diphosphate phospho-alpha-D-ribosyltransferase (glutamate-amidating) | H2O + L-Glutamine + PRPP => 5-Phosphoribosylamine + PPi + L-Glutamate + H+ | cytosol | 2.4.2.14 | WP_038705370.1 | -
5-Phospho-D-ribosylamine:glycine ligase (ADP-forming) | ATP + Glycine + 5-Phosphoribosylamine => ADP + Phosphate + H+ + GAR | cytosol | 6.3.4.13 | WP_071153252.1 | -
guanosine-3',5'-bis(diphosphate) 3'-diphosphohydrolase | Guanosine 3',5'-bis(diphosphate) + H2O => GDP + PPi | cytosol | 3.1.7.2 | WP_058385610.1 | -
ATP:AMP phosphotransferase | ATP + AMP + H+ <=> 2 ADP | cytosol | 2.7.4.3 | WP_058386715.1 | -
ATP:GDP phosphotransferase | ATP + GDP <=> ADP + GTP | cytosol | 2.7.4.6 | WP_058385041.1 | -
Adenosine 5'-monophosphate phosphohydrolase | H2O + AMP => Adenosine + Phosphate | cytosol | 3.1.3.5 | WP_071153070.1 or WP_078080660.1 | -
ADPribose ribophosphohydrolase | ADPribose + H2O => AMP + 2 H+ + ribose-5-phosphate | cytosol | 3.6.1.-, 3.6.1.13, 3.6.1.21 | WP_071154507.1 | -
2'-Deoxyadenosine 5'-diphosphate:oxidized-thioredoxin 2'-oxidoreductase | ADP + trdrd => H2O + dADP + trdox | cytosol | 1.17.4.1 | WP_071152852.1 or WP_078080779.1 | -
ATP:dAMP phosphotransferase | ATP + H+ + dAMP <=> ADP + dADP | cytosol | 2.7.4.11, 2.7.4.3 | WP_058386715.1 | -
dATP:pyruvate 2-O-phosphotransferase | Pyruvate + dATP <=> Phosphoenolpyruvate + H+ + dADP | cytosol | 2.7.1.40 | WP_058385725.1 | -
dGTP:pyruvate 2-O-phosphotransferase | dGTP + Pyruvate <=> dGDP + Phosphoenolpyruvate + H+ | cytosol | 2.7.1.40 | WP_058385725.1 | -
ATP:(d)GMP phosphotransferase | ATP + H+ + dGMP <=> ADP + dGDP | cytosol | 2.7.4.12, 2.7.4.8 | WP_058384902.1 | -
ATP:dGDP phosphotransferase | ATP + dGDP <=> ADP + dGTP | cytosol | 2.7.4.6 | WP_058385041.1 | -
2'-Deoxyguanosine 5'-triphosphate diphosphohydrolase | H2O + dGTP => PPi + 2 H+ + dGMP | cytosol | 3.6.1.-, 3.6.1.19 | WP_078080001.1 | -
2'-Deoxyguanosine 5'-monophosphate phosphohydrolase | dGMP + H2O => Deoxyguanosine + Phosphate | cytosol | 3.1.3.5 | WP_071153219.1 or WP_071153070.1 or WP_078080660.1 or WP_058384309.1 | -
ATP:deoxyguanosine 5'-phosphotransferase | ATP + Deoxyguanosine => ADP + H+ + dGMP | cytosol | 2.7.1.113 | WP_071153216.1 and WP_058383834.1 | -
ATP:dADP phosphotransferase | ATP + dADP <=> ADP + dATP | cytosol | 2.7.4.6 | WP_058385041.1 | -
GTP:pyruvate 2-O-phosphotransferase | Pyruvate + GTP => GDP + Phosphoenolpyruvate + H+ | cytosol | 2.7.1.40 | WP_058385725.1 | -
ATP:GTP 3'-diphosphotransferase | ATP + GTP => Guanosine 5'-triphosphate,3'-diphosphate + AMP + 2 H+ | cytosol | 2.7.6.5 | WP_071152856.1 or WP_058384753.1 or WP_058385610.1 | -
ATP diphosphate-lyase (cyclizing; 3',5'-cyclic-AMP-forming) | ATP => cAMP + PPi + H+ | cytosol | 4.6.1.1 | WP_245830224.1 or WP_078080595.1 | -
2',3'-Cyclic AMP 3'-nucleotidohydrolase | 2',3'-Cyclic AMP + H2O => 3'-AMP + H+ | cytosol | 3.1.4.16 | WP_071153094.1 | -
2',3'-Cyclic GMP 3'-nucleotidohydrolase | 2',3'-Cyclic GMP + H2O => Gp + H+ | cytosol | 3.1.4.16 | WP_071153094.1 | -
GTP phosphohydrolase (vesicle-releasing) | H2O + GTP => Phosphate + GDP + H+ | cytosol | 3.6.1.15, 3.6.1.5, 3.6.5.1 | WP_058384911.1 or WP_245830239.1 | -
GTP diphosphohydrolase (diphosphate-forming) | H2O + GTP => PPi + 2 H+ + GMP | cytosol | 3.6.1.19, 3.6.1.8 | WP_078080001.1 | -
2'-Deoxyguanosine 5'-diphosphate:oxidized-thioredoxin 2'-oxidoreductase | GDP + trdrd => H2O + dGDP + trdox | cytosol | 1.17.4.1 | WP_078080779.1 or WP_058385186.1 or WP_058385881.1 or WP_071154021.1 or WP_071153210.1 or WP_071153655.1 or WP_071152852.1 | -
ATP diphosphohydrolase (diphosphate-forming) | H2O + ATP => PPi + AMP + 2 H+ | cytosol | 3.6.1.8 | WP_078080001.1 | -
2'-Deoxyinosine-5'-triphosphate pyrophosphohydrolase | dITP + H2O => PPi + 2 H+ + dIMP | cytosol | 3.6.1.-, 3.6.1.19 | WP_078080310.1 | -
rxn04457 | 5-Hydroxy-2-oxo-4-ureido-2,5-dihydro-1H-imidazole-5-carboxylate => (R)-Allantoin + CO2 | cytosol | - | - | -
Inosine 5'-triphosphate pyrophosphohydrolase | ITP + H2O => PPi + 2 H+ + IMP | cytosol | 3.6.1.-, 3.6.1.19, 3.6.1.8 | WP_078080310.1 | -
ATP:IDP phosphotransferase | ATP + IDP <=> ADP + ITP | cytosol | 2.7.4.6 | WP_058385041.1 | -
ITP phosphohydrolase | H2O + ITP => Phosphate + H+ + IDP | cytosol | 3.6.1.-, 3.6.1.15, 3.6.1.5 | WP_078080281.1 | -
ATP:deoxyadenosine 5'-phosphotransferase | Deoxyadenosine + ATP => dAMP + ADP + H+ | cytosol | 2.7.1.76 | WP_071153216.1 and WP_058383834.1 | -
2'-Deoxyadenosine 5'-monophosphate phosphohydrolase | H2O + dAMP => Phosphate + Deoxyadenosine | cytosol | 3.1.3.5 | WP_071153219.1 or WP_071153070.1 or WP_078080660.1 | -

Subsystem: Purine metabolism